Generic genome-scale metabolic model of Homo sapiens (QuantitativeBiology/ai-hackathon-humangem): Glycine, serine and threonine metabolism
Organism: Homo sapiens
60 reactions and 57 genes.

- ATP + glycerate -> 3-phospho-D-glycerate + ADP + H+ in the cytosol. ATP:(R)-glycerate 3-phosphotransferase (EC 2.7.1.31), encoded by GLYCTK. PMID 16753811, 216417, 2537226, 6252205. Rhea 23517, 23516; KEGG R01514; MetaNetX MNXR100328.
- 3-phospho-D-glycerate + NAD+ <-> 3-phosphonooxypyruvate + H+ + NADH in the cytosol. 3-Phospho-D-glycerate:NAD+ 2-oxidoreductase (EC 1.1.1.95), encoded by PHGDH or UBAC2. PMID 14645240. Rhea 12641; KEGG R01513; MetaNetX MNXR102527.
- 3-phosphonooxypyruvate + glutamate <-> 3-phosphoserine + AKG in the cytosol. 3-Phosphoserine:2-oxoglutarate aminotransferase (EC 2.6.1.52), encoded by PSAT1. PMID 12633500, 6089514. Rhea 14329; KEGG R04173; MetaNetX MNXR162393.
- 3-phosphoserine + H2O -> Pi + serine in the cytosol. O-phospho-L-serine phosphohydrolase (EC 3.1.3.3), encoded by PSPH. PMID 4307821. Rhea 21208; KEGG R00582; MetaNetX MNXR162386.
- serine + THF <-> 5,10-methylene-THF + glycine + H2O in the cytosol. 5,10-Methylenetetrahydrofolate:glycine hydroxymethyltransferase (EC 2.1.2.1), encoded by SHMT1. PMID 10762066, 6821365, 8505317. Rhea 15484, 15481; KEGG R00945; MetaNetX MNXR188117.
- glycine + SAM -> H+ + SAH + sarcosine in the cytosol. S-Adenosyl-L-methionine:glycine N-methyltransferase (EC 2.1.1.20), encoded by GNMT. PMID 9597750. Rhea 19938, 19937; KEGG R00367; MetaNetX MNXR198473.
- formaldehyde + H+ + NADPH + sarcosine <-> dimethylglycine + H2O + NADP+ in the cytosol. dimethylglycine dehydrogenase (formaldehyde) (EC 1.5.8.4), encoded by PDPR or DMGDH. Rhea 52856; KEGG R01565; MetaNetX MNXR158817.
- arginine + glycine <-> guanidinoacetate + ornithine in the cytosol. L-Arginine:glycine amidinotransferase (EC 2.1.4.1), encoded by GATM. PMID 15465786, 9148748. Rhea 13201; KEGG R00565; MetaNetX MNXR100312.
- glycine + hexanoyl-CoA -> CoA + H+ + Hexanoyl-Glycine in the cytosol. Formation of Hexanoyl-Glycine (EC 2.3.1.13), encoded by GLYAT. PMID 500826, 8283379, 22133302, 8725270. MetaNetX MNXR158162.
- glycine + suberyl-CoA -> CoA + H+ + Suberyl-Glycine in the cytosol. Formation of Suberyl-Glycine (EC 2.3.1.13), encoded by GLYAT. PMID 2775902, 947635. MetaNetX MNXR162790.
- serine -> H+ + NH3 + pyruvate in the cytosol. L-serine ammonia-lyase (EC 4.3.1.17, 4.3.1.19), encoded by SDS or SDSL or SRR. PMID 4433562. Rhea 19169; KEGG R00220; MetaNetX MNXR146410.
- pyruvate + serine -> alanine + hydroxypyruvate in the cytosol. L-Serine:pyruvate aminotransferase (EC 2.6.1.51), encoded by AGXT. PMID 10347152, 6469715. Rhea 22852; KEGG R00585; MetaNetX MNXR104504.
- H2O + N-acetyl-L-alanine <-> acetate + alanine in the cytosol. aminoacylase (N-acetyl-L-alanine) (EC 3.5.1.14), encoded by ACY1. PMID 9518469.
- alanine + GSH <-> cys-gly + gamma-L-glutamyl-L-alanine in the cytosol. gamma-glutamyltransferase (alanine) (EC 2.3.2.2), encoded by GGT5 or GGT1 or GGTLC2 or GGT7 or GGT6 or GGTLC3. PMID 7892271, 7892271, 7892271, 7892271, 7892271, 7892271, 7892271, 7892271, 7892271, 7892271. MetaNetX MNXR103513.
- hydroxypyruvate -> 2-hydroxy-3-oxopropanoate in the cytosol. hydroxypyruvate aldose-ketose-isomerase (EC 5.3.1.22), encoded by HYI. Rhea 11953, 11952; KEGG R01394; MetaNetX MNXR100692.
- serine -> dehydroalanine + H2O in the cytosol. L-serine hydro-lyase (EC 4.3.1.17, 4.3.1.19), encoded by SDS or SDSL or SRR. PMID 4433562. Rhea 40663; KEGG R00590; MetaNetX MNXR104344.
- dehydroalanine + H2O -> H+ + NH3 + pyruvate in the cytosol. 2-aminoacrylate aminohydrolase (EC 4.3.1.17, 4.3.1.19), encoded by SDS or SDSL or SRR. PMID 15618015, 4156834. KEGG R08698; MetaNetX MNXR94778.
- ATP + glycerate -> 3-phospho-D-glycerate + ADP + H+ in the mitochondria. ATP:(R)-glycerate 3-phosphotransferase (EC 2.7.1.31), encoded by GLYCTK. PMID 16753811, 216417, 2537226, 6252205. Rhea 23517, 23516; KEGG R01514; MetaNetX MNXR100328.
- CoA + H+ + isobutyrylglycine <-> glycine + isobutyryl-CoA in the mitochondria. glycine N-acyltransferase (isobutyrylglycine) (EC 2.3.1.13), encoded by GLYAT or GLYATL2. PMID 3707752. MetaNetX MNXR103672.
- CoA + H+ + isovalerylglycine <-> glycine + isovaleryl-CoA in the mitochondria. glycine N-acyltransferase (isovalerylglycine) (EC 2.3.1.13), encoded by GLYAT or GLYATL2 or GLYATL1. PMID 3707752. MetaNetX MNXR188784.
- 3-methylcrotonoylglycine + CoA + H+ <-> 3-methylcrotonyl-CoA + glycine in the mitochondria. glycine-N-acyltransferase (3-methylcrotonoylglycine) (EC 2.3.1.13), encoded by GLYAT. PMID 657530, 11406611. MetaNetX MNXR103609.
- 3-methylcrotonyl-CoA + FADH2 <-> FAD + isovaleryl-CoA in the mitochondria. 3-methylbutanoyl-CoA:electron-transfer flavoprotein 2,3-oxidoreductase (EC 1.3.8.4, 1.3.8.5), encoded by IVD or ACADSB. PMID 3597357, 9214289. KEGG R04095; MetaNetX MNXR192634.
- 2-methylbutyryl-CoA + glycine <-> 2-methylbutyrylglycine + CoA + H+ in the mitochondria. glycine N-acyltransferase (2-methylbutyryl-CoA) (EC 2.3.1.13), encoded by GLYAT or GLYATL2 or GLYATL1. PMID 3707752. MetaNetX MNXR103671.
- CoA + L-2-amino-3-oxobutanoic acid <-> acetyl-CoA + glycine in the mitochondria. Acetyl-CoA:glycine C-acetyltransferase (EC 2.3.1.29), encoded by GCAT. Rhea 20739, 20736; KEGG R00371; MetaNetX MNXR188139.
- CoA + H+ + N-acetyl-L-alanine <-> acetyl-CoA + alanine in the mitochondria. amino-acid N-acetyltransferase (N-acetyl-L-alanine) (EC 2.3.1.1), no gene assigned. PMID 12594532, 12459178. MetaNetX MNXR103592.
- acetyl-CoA + glycine -> CoA + H+ + Acetyl-Glycine in the mitochondria. Acetylation of Glycine, no gene assigned. PMID 24816252. MetaNetX MNXR157843.
- acetyl-CoA + threonine -> CoA + H+ + Acetyl-Threonine in the mitochondria. Acetylation of Threonine, no gene assigned. PMID 24816252.
- acetyl-CoA + homoserine -> CoA + H+ + Acetylhomoserine in the mitochondria. Acetylation of Homoserine, no gene assigned. PMID 24816252. MetaNetX MNXR204106.
- alanine + glyoxalate -> glycine + pyruvate in the mitochondria. L-Alanine:glyoxylate aminotransferase (EC 2.6.1.44), encoded by AGXT2 or AGXT. Rhea 24248; KEGG R00369; MetaNetX MNXR95618.
- 2-amino-3-oxoadipate + CoA <-> glycine + succinyl-CoA in the mitochondria. 5-aminolevulinate synthase (2-amino-3-oxoadipate) (EC 2.3.1.37), encoded by ALAS1 or CPNE7. PMID 7592562. MetaNetX MNXR189513.
- glycine + H+ + succinyl-CoA -> 5-aminolevulinate + CO2 + CoA in the mitochondria. succinyl-CoA:glycine C-succinyltransferase (decarboxylating) (EC 2.3.1.37), encoded by ALAS1 or ALAS2 or CPNE7. PMID 7592562. Rhea 12922, 12921; KEGG R00830; MetaNetX MNXR190650.
- 5,10-methylene-THF + glycine + H2O <-> serine + THF in the mitochondria. 5,10-Methylenetetrahydrofolate:glycine hydroxymethyltransferase (EC 2.1.2.1), encoded by SHMT2. PMID 10762066, 6821365, 8505317. Rhea 15484, 15481; KEGG R00945; MetaNetX MNXR188117.
- THF + [protein]-N6-(S-aminomethyldihydrolipoyl)lysine -> [protein]-N6-(dihydrolipoyl)lysine + 5,10-methylene-THF + H+ + NH3 in the mitochondria. dihydrolipoyl dehydrogenase (S-aminomethyldihydrolipoamide) (EC 1.8.1.4, 2.1.2.10), encoded by GCSH and AMT. PMID 24798336. Rhea 16945.
- [protein]-N6-(lipoyl)lysine + glycine + H+ -> CO2 + [protein]-N6-(S-aminomethyldihydrolipoyl)lysine in the mitochondria. dihydrolipoyl dehydrogenase ([protein]-N6-(lipoyl)lysine) (EC 1.8.1.4, 2.1.2.10), encoded by GCSH and GLDC. PMID 24798336. Rhea 24304.
- glycine + propanoyl-CoA <-> CoA + H+ + Propionyl-Glycine in the mitochondria. Formation of Propionyl-Glycine (EC 2.3.1.13), encoded by GLYAT. MetaNetX MNXR162298. https://www.springer.com/gp/book/9789400957800
- glycine + tiglyl-CoA <-> CoA + H+ + Tiglyl Glycine in the mitochondria. Formation of Tiglylglycine (EC 2.3.1.13), encoded by GLYAT. MetaNetX MNXR162998. https://www.springer.com/gp/book/9789400957800
- FADH2 + methacrylyl-CoA <-> FAD + isobutyryl-CoA in the mitochondria. short-chain 2-methylacyl-CoA dehydrogenase (methacrylyl-CoA) (EC 1.3.8.5, 1.3.8.1), encoded by ACAD8 or ACADS or ACADSB. PMID 12855692, 6401712, 6874697, 3597357. MetaNetX MNXR152832.
- 2-methylbutyryl-CoA + FAD <-> FADH2 + tiglyl-CoA in the mitochondria. (S)-2-methylbutanoyl-CoA:acceptor 2,3-oxidoreductase (EC 1.3.8.5, 1.3.8.1), encoded by ACAD8 or ACADS or ACADSB. PMID 6401712. KEGG R03172; MetaNetX MNXR108000.
- FAD + H2O + sarcosine -> FADH2 + formaldehyde + glycine in the peroxisome. sarcosine:oxygen oxidoreductase (demethylating) (EC 1.5.3.1, 1.5.8.3), encoded by SARDH or PIPOX. Rhea 13314, 13313; KEGG R00610.
- FAD + glycine + H2O -> FADH2 + glyoxalate + H+ + NH3 in the peroxisome. glycine:oxygen oxidoreductase (deaminating) (EC 1.4.3.3), encoded by DAO. Rhea 11532; KEGG R00366; MetaNetX MNXR100352.
- alanine + glyoxalate -> glycine + pyruvate in the peroxisome. L-Alanine:glyoxylate aminotransferase (EC 2.6.1.44), encoded by AGXT. Rhea 24248; KEGG R00369; MetaNetX MNXR95618.
- pyruvate + serine -> alanine + hydroxypyruvate in the peroxisome. L-Serine:pyruvate aminotransferase (EC 2.6.1.51), encoded by AGXT. Rhea 22852; KEGG R00585; MetaNetX MNXR104504.
- aminoacetone + H2O + O2 -> H+ + H2O2 + methylglyoxal + NH3 in the cytosol. aminoacetone:oxygen oxidoreductase(deaminating) (EC 1.4.3.21), encoded by AOC3. Rhea 28186; KEGG R02529; MetaNetX MNXR95149.
- H+ + methylglyoxal + NADH -> D-lactaldehyde + NAD+ in the cytosol. (R)-Lactaldehyde:NAD+ oxidoreductase (EC 1.1.1.79, 1.1.1.81), no gene assigned. Rhea 24528; KEGG R02527; MetaNetX MNXR101008.
- H+ + L-2-amino-3-oxobutanoic acid -> aminoacetone + CO2 in the mitochondria. L-2-amino-3-oxobutanoic acid decarboxylation, no gene assigned. Rhea 25653; KEGG R03758; MetaNetX MNXR95851.
- ATP + creatine <-> ADP + creatine-phosphate + H+ in the cytosol. creatine kinase (creatine) (EC 2.7.3.2), encoded by CKM or CKMT2 or CKB or CKMT1A or CKMT1B. Rhea 17157; KEGG R01881; MetaNetX MNXR96757.
- betaine + homocysteine -> dimethylglycine + methionine in the cytosol. Trimethylaminoacetate:L-homosysteine S-methyltransferase (EC 2.1.1.5), encoded by BHMT2 or BHMT. Rhea 22336; KEGG R02821; MetaNetX MNXR96250.
- H+ + lipoamide + NADH <-> dihydrolipoamide + NAD+ in the mitochondria. Dihydrolipoamide:NAD+ oxidoreductase (EC 1.8.1.4, 2.1.2.10), encoded by DLD. PMID 2643922. Rhea 33059; KEGG R01698; MetaNetX MNXR100066.
- dimethylglycine + FAD + H2O -> FADH2 + formaldehyde + sarcosine in the mitochondria. dimethylglycine dehydrogenase (dimethylglycine) (EC 1.5.8.4), encoded by DMGDH. MetaNetX MNXR153375.
- choline + ubiquinone -> betaine aldehyde + ubiquinol in the mitochondria. choline dehydrogenase (choline) (EC 1.1.99.1), encoded by CHDH. PMID 1218095, 9630673, 34428349.
- betaine aldehyde + H2O + NAD+ -> betaine + 2 H+ + NADH in the mitochondria. p-cumic alcohol:NAD+ oxidoreductase (EC 1.2.1.8), encoded by ALDH7A1. Rhea 15305; KEGG R02565; MetaNetX MNXR96237.
- ATP + homoserine -> ADP + H+ + O-phospho-L-homoserine in the cytosol. ATP:L-homoserine O-phosphotransferase (EC 2.7.1.39), no gene assigned. Rhea 13985; KEGG R01771; MetaNetX MNXR100737.
- H2O + O-phospho-L-homoserine -> Pi + threonine in the cytosol. O-phospho-L-homoserine phosphate-lyase (adding water (EC 4.2.3.1), encoded by THNSL1. Rhea 10840; KEGG R01466; MetaNetX MNXR104846.
- threonine -> acetaldehyde + glycine in the cytosol. L-threonine acetaldehyde-lyase (glycine-forming), no gene assigned. Rhea 19625; KEGG R00751; MetaNetX MNXR104833.
- threonine -> 2-oxobutyrate + H+ + NH3 in the cytosol. L-threonine ammonia-lyase (2-oxobutanoate-forming) (EC 4.3.1.19), encoded by SDS or SDSL. Rhea 22108; KEGG R00996; MetaNetX MNXR104714.
- 2-oxobutyrate + CoA + NAD+ -> CO2 + NADH + propanoyl-CoA in the cytosol. 2-oxobutyrate oxidation, no gene assigned. Rhea 33223; MetaNetX MNXR188557.
- 6 ATP + 6 glutamate + THF -> 6 ADP + 6 H+ + 6 Pi + THF-hexaglutamate in the cytosol. Tetrahydrofolate:L-glutamate gamma-ligase (ADP-forming) (EC 6.3.2.17), encoded by FPGS. PMID 16859665, 2645826, 2695555, 7027025, 7142207. KEGG R00942; MetaNetX MNXR105464.
- 6 H2O + THF-hexaglutamate -> 6 glutamate + THF in the cytosol. tetrahydropteroyl-poly-gamma-glutamate gamma-glutamylhydrolase (EC 3.4.19.9), encoded by GGH. PMID 12909365, 16859665, 17171578. Rhea 56784; KEGG R04242; MetaNetX MNXR105465.
- glyoxalate + H+ + NADPH <-> glycolate + NADP+ in the cytosol. glycolate:NADP+ oxidoreductase (EC 1.1.1.79, 1.1.1.81), encoded by GRHPR. Rhea 10992; KEGG R00465; MetaNetX MNXR100332.
- glycolate + O2 -> glyoxalate + H2O2 in the cytosol. glycolate:oxygen 2-oxidoreductase (EC 1.1.3.15), encoded by HAO1. Rhea 25311; KEGG R00475; MetaNetX MNXR100338.

Genes: GLYCTK, GLYAT, GLYATL2, ACAD8, ACADS, ACADSB, IVD, GLYATL1, PHGDH, UBAC2, PSAT1, PSPH, SHMT1, GCAT, SARDH, PIPOX, AOC3, SDS, SDSL, SRR, GNMT, ALAS1, CPNE7, AGXT, ACY1, HYI, GATM, CKM, CKMT2, CKB, CKMT1A, CKMT1B, BHMT2, BHMT, PDPR, DMGDH, ALAS2, AGXT2, DAO, SHMT2, GGT5, GGT1, GGTLC2, GGT7, GGT6, GGTLC3, FPGS, GGH, DLD, GRHPR, HAO1, GCSH, GLDC, AMT, ALDH7A1, CHDH, THNSL1